Lysine biosynthesis - Stutzerimonas stutzeri ATCC 17588 = LMG 11199
KEGG pathway psz00300
Organism: Stutzerimonas stutzeri ATCC 17588 = LMG 11199 (Prokaryotes > Bacteria > other Gammaproteobacteria > Stutzerimonas)
Derived from the reference map by orthology, which does not show that the pathway is active here.
Class: Metabolism > Amino acid metabolism

## Lysine biosynthesis, succinyl-DAP pathway, aspartate => lysine (module M00016, complete in this genome)
1. L-Aspartate => 4-Phospho-L-aspartate. ATP + L-Aspartate <=> ADP + 4-Phospho-L-aspartate (R00480, EC 2.7.2.4). Catalysed by aspartate kinase: PSTAB_0242, lysC (PSTAB_1311).
2. 4-Phospho-L-aspartate => L-Aspartate 4-semialdehyde. L-Aspartate 4-semialdehyde + Orthophosphate + NADP+ <=> 4-Phospho-L-aspartate + NADPH + H+ (R02291, EC 1.2.1.11). Catalysed by aspartate-semialdehyde dehydrogenase: asd (PSTAB_1671).
3. L-Aspartate 4-semialdehyde => (2S,4S)-4-Hydroxy-2,3,4,5-tetrahydrodipicolinate. L-Aspartate 4-semialdehyde + Pyruvate <=> (2S,4S)-4-Hydroxy-2,3,4,5-tetrahydrodipicolinate + H2O (R10147, EC 4.3.3.7). Catalysed by 4-hydroxy-tetrahydrodipicolinate synthase: dapA (PSTAB_2812).
4. (2S,4S)-4-Hydroxy-2,3,4,5-tetrahydrodipicolinate => 2,3,4,5-Tetrahydrodipicolinate. 2,3,4,5-Tetrahydrodipicolinate + NAD+ + H2O <=> (2S,4S)-4-Hydroxy-2,3,4,5-tetrahydrodipicolinate + NADH + H+ (R04198, EC 1.17.1.8). Catalysed by 4-hydroxy-tetrahydrodipicolinate reductase: dapB (PSTAB_3370). Alternatively: 2,3,4,5-Tetrahydrodipicolinate + NADP+ + H2O <=> (2S,4S)-4-Hydroxy-2,3,4,5-tetrahydrodipicolinate + NADPH + H+ (R04199, EC 1.17.1.8). Catalysed by 4-hydroxy-tetrahydrodipicolinate reductase: dapB.
5. 2,3,4,5-Tetrahydrodipicolinate => N-Succinyl-2-L-amino-6-oxoheptanedioate. Succinyl-CoA + 2,3,4,5-Tetrahydrodipicolinate + H2O <=> CoA + N-Succinyl-2-L-amino-6-oxoheptanedioate (R04365, EC 2.3.1.117). Catalysed by 2,3,4,5-tetrahydropyridine-2,6-dicarboxylate N-succinyltransferase: dapd (PSTAB_2863).
6. N-Succinyl-2-L-amino-6-oxoheptanedioate <=> N-Succinyl-LL-2,6-diaminoheptanedioate. N-Succinyl-LL-2,6-diaminoheptanedioate + 2-Oxoglutarate <=> N-Succinyl-2-L-amino-6-oxoheptanedioate + L-Glutamate (R04475, EC 2.6.1.17). Catalysed by N-succinyldiaminopimelate aminotransferase: PSTAB_2858.
7. N-Succinyl-LL-2,6-diaminoheptanedioate => LL-2,6-Diaminoheptanedioate. N-Succinyl-LL-2,6-diaminoheptanedioate + H2O <=> Succinate + LL-2,6-Diaminoheptanedioate (R02734, EC 3.5.1.18). Catalysed by succinyl-diaminopimelate desuccinylase: dapE (PSTAB_2675).
8. LL-2,6-Diaminoheptanedioate <=> meso-2,6-Diaminoheptanedioate (R02735, EC 5.1.1.7). Catalysed by diaminopimelate epimerase: dapF (PSTAB_0547).
9. meso-2,6-Diaminoheptanedioate => L-Lysine. meso-2,6-Diaminoheptanedioate <=> L-Lysine + CO2 (R00451, EC 4.1.1.20). Catalysed by diaminopimelate decarboxylase: lysA (PSTAB_0548).

## Further reactions
* 2-Oxoadipate <=> L-2-Aminoadipate. L-2-Aminoadipate + 2-Oxoglutarate <=> 2-Oxoadipate + L-Glutamate (R01939, EC 2.6.1.39). Catalysed by 2-aminoadipate transaminase: PSTAB_2215.
* meso-2,6-Diaminoheptanedioate => UDP-N-acetylmuramoyl-L-alanyl-gamma-D-glutamyl-meso-2,6-diaminopimelate. ATP + UDP-N-acetylmuramoyl-L-alanyl-D-glutamate + meso-2,6-Diaminoheptanedioate <=> ADP + Orthophosphate + UDP-N-acetylmuramoyl-L-alanyl-gamma-D-glutamyl-meso-2,6-diaminopimelate (R02788, EC 6.3.2.13). Catalysed by UDP-N-acetylmuramoyl-L-alanyl-D-glutamate--2,6-diaminopimelate ligase: murE (PSTAB_0980).
* UDP-N-acetylmuramoyl-L-alanyl-gamma-D-glutamyl-meso-2,6-diaminopimelate => UDP-N-acetylmuramoyl-L-alanyl-D-glutamyl-6-carboxy-L-lysyl-D-alanyl-D-alanine. ATP + UDP-N-acetylmuramoyl-L-alanyl-gamma-D-glutamyl-meso-2,6-diaminopimelate + D-Alanyl-D-alanine <=> ADP + Orthophosphate + UDP-N-acetylmuramoyl-L-alanyl-D-glutamyl-6-carboxy-L-lysyl-D-alanyl-D-alanine (R04617, EC 6.3.2.10). Catalysed by UDP-N-acetylmuramoyl-tripeptide--D-alanyl-D-alanine ligase: murF (PSTAB_0981).
* L-Homoserine <=> L-Aspartate 4-semialdehyde. L-Homoserine + NAD+ <=> L-Aspartate 4-semialdehyde + NADH + H+ (R01773, EC 1.1.1.3). Catalysed by homoserine dehydrogenase: metL (PSTAB_1105).
* L-Homoserine <=> L-Aspartate 4-semialdehyde. L-Homoserine + NADP+ <=> L-Aspartate 4-semialdehyde + NADPH + H+ (R01775, EC 1.1.1.3). Catalysed by homoserine dehydrogenase: metL.

## Modules complete in this genome
* Lysine biosynthesis, succinyl-DAP pathway, aspartate => lysine (M00016)
